Vitamin B6 metabolism in Burkholderia pseudomallei K96243
Subsystem of Burkholderia pseudomallei K96243 (ModelSEED/ProjectNotebooks), a genome-scale metabolic model of Burkholderia pseudomallei K96243. It holds 12 reactions and 9 genes.
The model file names no subsystems; reactions are grouped by the subsystem or pathway that their identifiers have in BiGG, VMH, KEGG or MetaCyc, so a group may be only a fragment of its pathway.

1. ATP:pyridoxal 5'-phosphotransferase, EC 2.7.1.35
   PM + ATP <=> Pyridoxamine phosphate + ADP  (cytosol)
   Genes: peg_4252

2. Pyridoxamine-5'-phosphate:oxygen oxidoreductase (deaminating), EC 1.4.3.5
   Pyridoxamine phosphate + O2 + H2O => Pyridoxal phosphate + H2O2 + NH3  (cytosol)
   Genes: peg_3136

3. ATP:pyridoxal 5'-phosphotransferase, EC 2.7.1.35
   Pyridoxal + ATP <=> Pyridoxal phosphate + ADP  (cytosol)
   Genes: peg_4252

4. O-Phospho-4-hydroxy-L-threonine phospho-lyase (adding water), EC 4.2.3.1
   4-(Phosphonooxy)-threonine + H2O => H+ + Phosphate + 4-Hydroxy-L-threonine  (cytosol)
   Genes: peg_4196

5. O-Phospho-4-hydroxy-L-threonine:2-oxoglutarate aminotransferase, EC 2.6.1.52
   2-Oxoglutarate + 4-(Phosphonooxy)-threonine <=> L-Glutamate + 2-Oxo-3-hydroxy-4-phosphobutanoate  (cytosol)
   Genes: peg_4456 or peg_4865

6. 4-phospho-D-erythronate:NAD+ 2-oxidoreductase, EC 1.1.1.290
   4-Phosphoerythronate + NAD <=> H+ + NADH + 2-Oxo-3-hydroxy-4-phosphobutanoate  (cytosol)
   Genes: GAP

7. NAD-dependent threonine 4-phosphate dehydrogenase, EC 1.1.1.262
   NAD + 4-(Phosphonooxy)-threonine <=> H+ + 2-Amino-3-oxo-4-phosphonooxybutyrate + NADH  (cytosol)
   Genes: peg_2446

8. rxn05116
   H+ + 2-Amino-3-oxo-4-phosphonooxybutyrate => 3-Amino-2-oxopropyl phosphate + CO2  (cytosol)
   Genes: none (spontaneous)

9. pyridoxine 5'-phosphate synthase, EC 2.6.99.2
   3-Amino-2-oxopropyl phosphate + 1-deoxy-D-xylulose5-phosphate => 2 H+ + Phosphate + Pyridoxine phosphate + 2 H2O  (cytosol)
   Genes: peg_4342

10. Pyridoxine 5-phosphate:oxygen oxidoreductase (deaminating), EC 1.4.3.5
   Pyridoxine phosphate + O2 => Pyridoxal phosphate + H2O2  (cytosol)
   Genes: peg_3136

11. ATP:pyridoxal 5'-phosphotransferase, EC 2.7.1.-, 2.7.1.35
   ATP + Pyridoxol <=> Pyridoxine phosphate + ADP  (cytosol)
   Genes: peg_4252

12. D-erythrose 4-phosphate:NAD+ oxidoreductase, EC 1.2.1.72
   NAD + D-Erythrose4-phosphate + H2O <=> 4-Phosphoerythronate + 2 H+ + NADH  (cytosol)
   Genes: peg_5380

Genes: peg_4252, peg_4342, GAP, peg_4196, peg_4456, peg_4865, peg_2446, peg_3136, peg_5380